Cardiolipin Biosynthesis CL(8:0/11:0/a-17:0/i-21:0) (SMP0670841)

Organism: Rattus norvegicus
Category: Metabolite Pathway / Metabolic
Propagated by homology from SMP0228577

Description:
Cardiolipin (CL) is an important component of the inner mitochondrial membrane where it constitutes about 20% of the total lipid composition. It is essential for the optimal function of numerous enzymes that are involved in mitochondrial energy metabolism (Wikipedia). Cardiolipin biosynthesis occurs mainly in the mitochondria, but there also exists an alternative synthesis route for CDP-diacylglycerol that takes place in the endoplasmic reticulum. This second route may supplement this pathway. All membrane-localized enzymes are coloured dark green in the image. First, dihydroxyacetone phosphate (or glycerone phosphate) from glycolysis is used by the cytosolic enzyme glycerol-3-phosphate dehydrogenase [NAD(+)] to synthesize sn-glycerol 3-phosphate. Second, the mitochondrial outer membrane enzyme glycerol-3-phosphate acyltransferase esterifies an acyl-group to the sn-1 position of sn-glycerol 3-phosphate to form 1-acyl-sn-glycerol 3-phosphate (lysophosphatidic acid or LPA). Third, the enzyme 1-acyl-sn-glycerol-3-phosphate acyltransferase converts LPA into phosphatidic acid (PA or 1,2-diacyl-sn-glycerol 3-phosphate) by esterifying an acyl-group to the sn-2 position of the glycerol backbone. PA is then transferred to the inner mitochondrial membrane to continue cardiolipin synthesis. Fourth, magnesium-dependent phosphatidate cytidylyltransferase catalyzes the conversion of PA into CDP-diacylglycerol. Fifth, CDP-diacylglycerol--glycerol-3-phosphate 3-phosphatidyltransferase synthesizes phosphatidylglycerophosphate (PGP). Sixth, phosphatidylglycerophosphatase and protein-tyrosine phosphatase dephosphorylates PGP to form phosphatidylglycerol (PG). Last, cardiolipin synthase catalyzes the synthesis of cardiolipin by transferring a phosphatidyl group from a second CDP-diacylglycerol to PG. It requires a divalent metal cation cofactor.

References:
PMID 15057822, PMID 22673903, PMID 15489334, PMID 15632090